Cardiolipin Biosynthesis CL(15:0/15:0/16:1(11Z)/18:0) (PW011419)

Organism: Saccharomyces cerevisiae S288C
Source: YMDB

Reactions of these enzymes among the pathway's metabolites
1. PA(15:0/15:0) + Hydrogen Ion + Cytidine triphosphate => Pyrophosphate + CDP-DG(15:0/15:0); enzyme: Phosphatidate cytidylyltransferase (CDS1), Phosphatidate cytidylyltransferase, mitochondrial (TAM41)
2. CDP-DG(15:0/15:0) + Glycerol 3-phosphate => PGP(15:0/15:0) + Hydrogen Ion + Cytidine monophosphate; enzyme: CDP-diacylglycerol--glycerol-3-phosphate 3-phosphatidyltransferase (PGS1)
3. PGP(15:0/15:0) + Water => Phosphate + PG(15:0/15:0); enzyme: Phosphatidylglycerophosphatase GEP4, mitochondrial (GEP4)
4. PG(15:0/15:0) + CDP-DG(16:1(11Z)/18:0) => Cytidine monophosphate + Hydrogen Ion + CL(15:0/15:0/16:1(11Z)/18:0); enzyme: Cardiolipin synthase (CRD1)
5. CL(15:0/15:0/16:1(11Z)/18:0) => 1-MLCL(0:0/16:0/16:0/16:0); enzyme: Cld1p (N1P9W4)
6. 2-MLCL(16:0/16:0/16:0/0:0) => CL(15:0/15:0/16:1(11Z)/18:0); enzyme: Taz1p (N1NWI7)

Proteins
Probable 1-acyl-sn-glycerol-3-phosphate acyltransferase (SLC1, YDL052C, P33333); Glycerol-3-phosphate O-acyltransferase 1 (GPT1, YBL011W, P32784); Glycerol-3-phosphate O-acyltransferase 2 (GPT2, YKR067W, P36148); Lysophospholipid acyltransferase (ALE1, YOR175C, Q08548); CDP-diacylglycerol--glycerol-3-phosphate 3-phosphatidyltransferase (PGS1, YCL004W, P25578); Phosphatidate cytidylyltransferase (CDS1, YBR029C, P38221); Cardiolipin synthase (CRD1, YDL142C, Q07560); Lipase 5 (TGL5, YOR081C, Q12043); Lipase 4 (TGL4, YKR089C, P36165); Phosphatidylglycerophosphatase GEP4, mitochondrial (GEP4, YHR100C, P38812); Taz1p (N1NWI7); Cld1p (N1P9W4); Mitochondrial distribution and morphology protein 35 (MDM35, YKL053C-A, O60200); Mitochondrial distribution and morphology protein 10 (MDM10, YAL010C, P18409); Maintenance of mitochondrial morphology protein 1 (MMM1, YLL006W, P41800); Mitochondrial distribution and morphology protein 34 (MDM34, YGL219C, P53083); Phosphatidate cytidylyltransferase, mitochondrial (TAM41, YGR046W, P53230); Protein UPS1, mitochondrial (UPS1, YLR193C, Q05776); Lysophosphatidic acid:oleoyl-CoA acyltransferase 1 (LOA1, YPR139C, Q06508); Mitochondrial distribution and morphology protein 12 (MDM12, YOL009C, Q92328)

Metabolites
Coenzyme A; Glycerol 3-phosphate; Pyrophosphate; LPA(16:0/0:0); Cytidine triphosphate; Palmityl-CoA; Dihydroxyacetone phosphate; Cytidine monophosphate; NADPH; NADP; hexadec-2-enoyl-CoA; palmitoyl-CoA; hydron; water; phosphate; PA(16:0/16:1(9Z)); CL(15:0/15:0/16:1(11Z)/18:0); 1-MLCL(0:0/16:0/16:0/16:0); 2-MLCL(16:0/16:0/16:0/0:0); CDP-DG(15:0/15:0); CDP-DG(16:1(11Z)/18:0); PA(15:0/15:0); PGP(15:0/15:0); PG(15:0/15:0); Glycerone phosphate